# Secondary bile acid biosynthesis - Campylobacter coli 15-537360
KEGG pathway ccq00121
Organism: Campylobacter coli 15-537360 (Prokaryotes > Bacteria > Campylobacterota > Campylobacter)
Genes are placed on KEGG's reference pathway by orthology. The organism may not use every step.
Class: Metabolism > Lipid metabolism

The secondary bile acids are derived from the primary bile acids by the enzymatic action of intestinal bacteria through the process of deconjugation and dehydroxylation. The secondary bile acids in humans include deoxycholic acid and lithocholic acid, formed from the 7alpha-dehydroxylation of cholic acid and chenodeoxycholic acid, respectively.

Genes
N149_0749: enoyl-ACP reductase [K00076; EC 1.1.1.159]
